One subsystem of Lactobacillus sp. UMNPBX6 (Tjmoutinho/Lactobacillus), a genome-scale metabolic model of Lactobacillus sp. UMNPBX6: 6 reactions and 6 genes.
The model file names no subsystems; reactions are grouped by the subsystem or pathway that their identifiers have in BiGG, VMH, KEGG or MetaCyc, so a group may be only a fragment of its pathway.

1. D-xylose aldose-ketose-isomerase, EC 5.3.1.5
   Xylose <=> D-Lyxulose  (cytosol)
   Genes: 2042041_._3_._peg_._19

2. UTP:alpha-D-glucose-1-phosphate uridylyltransferase, EC 2.7.7.9
   UTP + Glucose-1-phosphate <=> PPi + UDP-glucose  (cytosol)
   Genes: 2042041_._3_._peg_._1687

3. L-ribulose-5-phosphate 3-epimerase, EC 5.-.-.-, 5.1.3.1, 5.1.3.22
   L-ribulose-5-phosphate <=> L-Xylulose 5-phosphate  (cytosol)
   Genes: 2042041_._3_._peg_._1266

4. L-Arabitol:NADP+ 1-oxidoreductase, EC 1.1.1.21
   NADP + L-Lyxitol <=> NADPH + H+ + L-Arabinose  (cytosol)
   Genes: 2042041_._3_._peg_._1069

5. L-Arabinose aldose-ketose-isomerase, EC 5.3.1.4
   L-Arabinose <=> L-Ribulose  (cytosol)
   Genes: 2042041_._3_._peg_._25

6. L-xylulose 1-phosphate glycolaldehyde-lyase (glycerone-phosphate-forming), EC 4.1.2.19
   L-Xylulose 1-phosphate <=> Glycerone-phosphate + Glycolaldehyde  (cytosol)
   Genes: 2042041_._3_._peg_._814

Genes: 2042041_._3_._peg_._25, 2042041_._3_._peg_._19, 2042041_._3_._peg_._1687, 2042041_._3_._peg_._1266, 2042041_._3_._peg_._1069, 2042041_._3_._peg_._814

Subsystem: Pentose and glucuronate interconversions